One subsystem of Pseudomonas_aeruginosa_W70332_SEED_model (liaochen1988/Source_code_for_Pseudomonas_Metabolomics_Paper), a genome-scale metabolic model of Pseudomonas aeruginosa: 30 reactions and 21 genes.
The model file names no subsystems; reactions are grouped by the subsystem or pathway that their identifiers have in BiGG, VMH, KEGG or MetaCyc, so a group may be only a fragment of its pathway.

- 4 H+ + UroporphyrinogenI ⇌ 4 CO2 + CoproporphyrinogenI in the cytosol_0. Uroporphyrinogen I carboxy-lyase (EC 4.1.1.37), encoded by fig|287.6630.peg.5785.
- 2 5-Aminolevulinate → 2 H2O + H+ + Porphobilinogen in the cytosol_0. 5 aminolevulinate hydro lyase adding 5 aminolevulinate and cyclizing porphobilinogen forming (EC 4.2.1.24), encoded by fig|287.6630.peg.6003.
- H2O + 4 Porphobilinogen → 4 NH3 + Hydroxymethylbilane in the cytosol_0. porphobilinogen 4 2 carboxyethyl 3 carboxymethylpyrrol 2 ylmethyltransferase hydrolysing (EC 2.5.1.61, 4.3.1.8), encoded by fig|287.6630.peg.6021.
- Hydroxymethylbilane ⇌ H2O + UroporphyrinogenIII in the cytosol_0. Hydroxymethylbilane hydro-lyase(cyclizing) (EC 4.2.1.75), encoded by fig|287.6630.peg.6020 or fig|287.6630.peg.4747.
- 4 H+ + UroporphyrinogenIII ⇌ 4 CO2 + CoproporphyrinogenIII in the cytosol_0. Uroporphyrinogen-III carboxy-lyase (EC 4.1.1.37), encoded by fig|287.6630.peg.5785.
- 2 S-Adenosyl-L-methionine + CoproporphyrinogenIII ⇌ 2 CO2 + 2 L-Methionine + ProtoporphyrinogenIX + 2 5'-Deoxyadenosine in the cytosol_0. coproporphyrinogen III S adenosyl L methionine oxidoreductasedecarboxylating (EC 1.3.98.3, 1.3.99.22), encoded by fig|287.6630.peg.3959.
- O2 + 2 H+ + CoproporphyrinogenIII ⇌ 2 H2O + 2 CO2 + ProtoporphyrinogenIX in the cytosol_0. Coproporphyrinogen:oxygen oxidoreductase(decarboxylating) (EC 1.3.3.3), encoded by fig|287.6630.peg.24.
- 3 O2 + 2 ProtoporphyrinogenIX → 6 H2O + 2 Protoporphyrin in the cytosol_0. Protoporphyrinogen-IX:oxygen oxidoreductase (EC 1.3.3.4), encoded by unknown gene.
- Protoporphyrin + Fe2+ ⇌ Heme + 2 H+ in the cytosol_0. protoheme ferro lyase protoporphyrin forming (EC 4.99.1.1), encoded by fig|287.6630.peg.5369.
- H+ + L-Threonine phosphate → CO2 + (R)-1-Aminopropan-2-yl phosphate in the cytosol_0. L-threonine-O-3-phosphate carboxy-lyase (EC 4.1.1.81), encoded by fig|287.6630.peg.4233.
- ATP + (R)-1-Aminopropan-2-yl phosphate + Adenosylcobyric acid ⇌ ADP + Phosphate + H+ + Adenosyl cobinamide phosphate in the cytosol_0. adenosylcobyric acid:(R)-1-aminopropan-2-yl phosphate ligase (EC 6.3.1.10), encoded by fig|287.6630.peg.4234.
- ATP + Adenosyl cobinamide ⇌ ADP + H+ + Adenosyl cobinamide phosphate in the cytosol_0. Adenosyl cobinamide kinase (EC 2.7.1.156), encoded by fig|287.6630.peg.4231.
- GTP + Adenosyl cobinamide phosphate ⇌ PPi + H+ + Adenosylcobinamide-GDP in the cytosol_0. Adenosyl cobinamide phosphate guanyltransferase (EC 2.7.7.62), encoded by fig|287.6630.peg.4231.
- alpha-Ribazole + Adenosylcobinamide-GDP ⇌ H+ + GMP + Calomide in the cytosol_0. Adenosylcobalamin 5'-phosphate synthase (EC 2.7.8.26), encoded by fig|287.6630.peg.4228.
- GTP + Adenosyl cobinamide ⇌ GDP + H+ + Adenosyl cobinamide phosphate in the cytosol_0. rxn04413 (EC 2.7.1.156), encoded by fig|287.6630.peg.4231.
- 2 H+ + Cobalt-precorrin 8 ⇌ Cobyrinate in the cytosol_0. precorrin-8X methylmutase (EC 5.4.1.2, 5.4.99.60), encoded by fig|287.6630.peg.6085.
- H2O + Cobalt-precorrin 5 ⇌ Acetaldehyde + Cobalt-precorrin 5B in the cytosol_0. cobalt precorrin 5A acylhydrolase (EC 3.7.1.12), encoded by fig|287.6630.peg.3376.
- FMNH2 + 2 Cob(II)yrinate diamide ⇌ FMN + 3 H+ + 2 Cob(I)yrinate diamide in the cytosol_0. cob(II)yrinic acid-a,c-diamide:FMN oxidoreductase (EC 1.16.8.1), encoded by fig|287.6630.peg.4235.
- ATP + H+ + Cob(I)yrinate diamide ⇌ Triphosphate + Adenosyl cobyrinate diamide in the cytosol_0. ATP:cob(I)yrinic acid-a,c-diamide Cobeta-adenosyltransferase (EC 2.5.1.17), encoded by fig|287.6630.peg.4237.
- ATP + H+ + Cobinamide ⇌ Triphosphate + Adenosyl cobinamide in the cytosol_0. ATP:cobinamide Cobeta-adenosyltransferase (EC 2.5.1.17), encoded by fig|287.6630.peg.4237.
- ATP + 1-Aminopropan-2-ol + Adenosylcobyric acid ⇌ ADP + Phosphate + H+ + Adenosyl cobinamide in the cytosol_0. adenosylcobyric acid:(R)-1-aminopropan-2-ol ligase (ADP-forming) (EC 6.3.1.10), encoded by fig|287.6630.peg.4234.
- 4 H2O + 4 ATP + 4 L-Glutamine + Adenosyl cobyrinate diamide ⇌ 4 ADP + 4 Phosphate + 4 L-Glutamate + 4 H+ + Adenosylcobyric acid in the cytosol_0. adenosylcobyric acid synthase (glutamine-hydrolysing) (EC 6.3.5.10), encoded by fig|287.6630.peg.4232.
- ATP + L-Glutamate + tRNA-Glu → PPi + AMP + H+ + L-Glutamyl-tRNA-Glu in the cytosol_0. L-Glutamate:tRNA(Glu) ligase (AMP-forming) (EC 6.1.1.17, 6.1.1.24), encoded by fig|287.6630.peg.1879.
- NADPH + H+ + L-Glutamyl-tRNA-Glu ⇌ NADP + L-Glutamate1-semialdehyde + tRNA-Glu in the cytosol_0. L glutamate semialdehyde NADP oxidoreductaseL glutamyl tRNAGlu forming (EC 1.2.1.70), encoded by fig|287.6630.peg.5380.
- Nicotinate ribonucleotide + Dimethylbenzimidazole ⇌ H+ + Niacin + alpha-Ribazole 5'-phosphate in the cytosol_0. Nicotinate nucleotide dimethylbenzimidazole phospho D ribosyltransferase (EC 2.4.2.21), encoded by fig|287.6630.peg.4230.
- H2O + alpha-Ribazole 5'-phosphate → Phosphate + alpha-Ribazole in the cytosol_0. alpha-ribazole 5-phosphate phosphatase (EC 3.1.3.73), encoded by fig|287.6630.peg.4229.
- 3 H+ + Precorrin 8 ⇌ Hydrogenobyrinate in the cytosol_0. Precorrin 8X 11,12-methylmutase (EC 5.4.1.2, 5.4.99.61), encoded by fig|287.6630.peg.6085.
- NAD + Precorrin 2 → NADH + Sirohydrochlorin + 2 H+ in the cytosol_0. S-Adenosyl-L-methionine:uroporphyrin-III C-methyltransferase (EC 1.3.1.76), encoded by unknown gene.
- Fe2+ + Sirohydrochlorin → 2 H+ + Siroheme in the cytosol_0. S-Adenosyl-L-methionine:uroporphyrin-III C-methyltransferase (EC 4.99.1.4), encoded by unknown gene.
- 2 H2O + 4 fe3 → 4 H+ + 4 Fe2+ + O2 in the cytosol_0. Fe(II):oxygen oxidoreductase (EC 1.16.3.1), encoded by unknown gene.

Subsystem: Porphyrin and chlorophyll metabolism